TannulataAnkara (maureencarey/paradigm): Glycolysis / Gluconeogenesis
Organism: an organism or community that the file does not name
21 reactions and 18 genes.
The model file names no subsystems; reactions are grouped by the subsystem or pathway that their identifiers have in BiGG, VMH, KEGG or MetaCyc, so a group may be only a fragment of its pathway.

reaction | equation | compartment | EC | gene rule | PMID
Triose-phosphate isomerase | Dihydroxyacetone phosphate => Glyceraldehyde 3-phosphate | cytosol | 5.3.1.1 | TA06655-t26_1-p1 or TA08590-t26_1-p1 or TA10540-t26_1-p1 | -
Glyceraldehyde-3-phosphate dehydrogenase | Glyceraldehyde 3-phosphate + NAD+ + Phosphate => 3-Phospho-D-glyceroyl phosphate + H+ + NADH | cytosol | 1.2.1.12, 1.2.1.59 | TA08145-t26_1-p1 or TA15530-t26_1-p1 | -
Acylphosphatase | 3-Phospho-D-glyceroyl phosphate + H2O => 3-Phospho-D-glycerate + H+ + Phosphate | cytosol | 3.6.1.7 | TA16545-t26_1-p1 | -
Phosphoglycerate kinase | 3-Phospho-D-glycerate + ATP => 3-Phospho-D-glyceroyl phosphate + ADP | cytosol | 2.7.2.3 | TA06655-t26_1-p1 | -
Glucokinase/hexokinase (glc-A) | Alpha-D-glucose + ATP => ADP + Alpha-D-glucose 6 phosphate + H+ | cytosol | 2.7.1.2, 2.7.1.1 | TA19800-t26_1-p1 | -
Glucose-6-phosphate isomerase | Alpha-D-glucose 6 phosphate => Beta D glucose 6 phosphate | cytosol | 5.1.3.15, 5.3.1.9 | TA04045-t26_1-p1 | -
Glucose-6-phosphate isomerase (g6p-B) | Beta D glucose 6 phosphate => Beta-D-Fructose 6-phosphate | cytosol | 5.3.1.9 | TA04045-t26_1-p1 | -
Glucose-6-phosphate isomerase (g6p-A) | Alpha-D-glucose 6 phosphate => Beta-D-Fructose 6-phosphate | cytosol | 5.3.1.9 | TA04045-t26_1-p1 | -
Enolase | D-Glycerate 2-phosphate => H2O + Phosphoenolpyruvate | cytosol | 4.2.1.11 | TA10425-t26_1-p1 | -
Pyruvate kinase | ADP + H+ + Phosphoenolpyruvate => ATP + Pyruvate | cytosol | 2.7.1.40 | TA10915-t26_1-p1 or TA11540-t26_1-p1 | -
Pyruvate dehydrogenase | CoA + NAD+ + Pyruvate => Acetyl-CoA + CO2 + NADH | cytosol | 1.2.4.1, 1.8.1.4, 1.2.1.51, 2.3.1.12 | (TA03445-t26_1-p1 and TA06600-t26_1-p1 and TA08530-t26_1-p1) or (TA03445-t26_1-p1 and TA06600-t26_1-p1) or (TA06600-t26_1-p1 and TA08530-t26_1-p1) or TA03445-t26_1-p1 or TA06600-t26_1-p1 | -
Phosphoenolpyruvate synthase | ATP + H2O + Pyruvate => AMP + 2 H+ + Phosphoenolpyruvate + Phosphate | cytosol | 2.7.9.2 | - | -
Hexokinase (D-glucose:ATP) | ATP + D-Glucose => ADP + D-Glucose 6-phosphate + H+ | cytosol | 2.7.1.2, 2.7.1.1 | TA19800-t26_1-p1 | -
Glucose-6-phosphate isomerase | D-Glucose 6-phosphate => D-Fructose 6-phosphate | cytosol | 5.3.1.9 | TA04045-t26_1-p1 | -
Phosphofructokinase | ATP + D-Fructose 6-phosphate => ADP + D-Fructose 1,6-bisphosphate + H+ | cytosol | 2.7.1.11 | TA13950-t26_1-p1 | -
Phosphofructokinase (ppi-dependent | D-Fructose 6-phosphate + Diphosphate => D-Fructose 1,6-bisphosphate + H+ + Phosphate | cytosol | 2.7.1.90 | TA13950-t26_1-p1 | -
Phosphoglycerate mutase | D-Glycerate 2-phosphate => 3-Phospho-D-glycerate | cytosol | 5.4.2.11, 5.4.2.12, 5.4.2.1 | TA10465-t26_1-p1 | -
L-lactate dehydrogenase | L-Lactate + NAD+ => H+ + NADH + Pyruvate | cytosol | 1.1.1.27 | TA09590-t26_1-p1 | -
Glucokinase | ATP + D-Glucose => ADP + Beta D glucose 6 phosphate + H+ | cytosol | 2.7.1.2 | TA19800-t26_1-p1 | -
Phosphoenolpyruvate carboxykinase (GTP) | GTP + Oxaloacetate => CO2 + GDP + Phosphoenolpyruvate | cytosol | 4.1.1.32 | TA20590-t26_1-p1 | -
Glycine-cleavage complex | Dihydrolipolprotein + NAD+ => H+ + Lipoylprotein + NADH | cytosol | 1.8.1.4 | TA03445-t26_1-p1 | -